A KEGG organism pathway
Organism: Serratia fonticola GS2 (Prokaryotes > Bacteria > Enterobacteria > Serratia) (part 1 of 2)
Derived from the reference map by orthology, which does not show that the pathway is active here.

Reaction sequence 1:
1. L-Glutamate => L-Glutamyl-tRNA(Glu). tRNA(Glu) + L-Glutamate + ATP <=> L-Glutamyl-tRNA(Glu) + Diphosphate + AMP (R05578, EC 6.1.1.17). Catalysed by glutamyl-tRNA synthetase: gltX (AV650_22510).
2. L-Glutamyl-tRNA(Glu) => (S)-4-Amino-5-oxopentanoate. L-Glutamyl-tRNA(Glu) + NADPH + H+ <=> (S)-4-Amino-5-oxopentanoate + tRNA(Glu) + NADP+ (R04109, EC 1.2.1.70). Catalysed by glutamyl-tRNA reductase: hemA (AV650_18755).
3. (S)-4-Amino-5-oxopentanoate => 5-Aminolevulinate. 5-Aminolevulinate <=> (S)-4-Amino-5-oxopentanoate (R02272, EC 5.4.3.8). Catalysed by glutamate-1-semialdehyde 2,1-aminomutase: AV650_07830.
4. 5-Aminolevulinate => Porphobilinogen. 2 5-Aminolevulinate <=> Porphobilinogen + 2 H2O (R00036, EC 4.2.1.24). Catalysed by porphobilinogen synthase: AV650_01250.
5. Porphobilinogen => Hydroxymethylbilane. 4 Porphobilinogen + H2O <=> Hydroxymethylbilane + 4 Ammonia (R00084, EC 2.5.1.61). Catalysed by hydroxymethylbilane synthase: hemC (AV650_01675).
6. Hydroxymethylbilane => Uroporphyrinogen III. Hydroxymethylbilane <=> Uroporphyrinogen III + H2O (R03165, EC 4.2.1.75). Catalysed by uroporphyrinogen-III synthase: hemD (AV650_01680).
7. Uroporphyrinogen III => Coproporphyrinogen III. Uroporphyrinogen III <=> Coproporphyrinogen III + 4 CO2 (R03197, EC 4.1.1.37). Catalysed by uroporphyrinogen decarboxylase: hemE (AV650_01030).
8. Coproporphyrinogen III => Protoporphyrinogen IX. Coproporphyrinogen III + Oxygen <=> Protoporphyrinogen IX + 2 CO2 + 2 H2O (R03220, EC 1.3.3.3). Catalysed by coproporphyrinogen III oxidase: AV650_22765. Alternatively: Coproporphyrinogen III + 2 S-Adenosyl-L-methionine <=> Protoporphyrinogen IX + 2 CO2 + 2 L-Methionine + 2 5'-Deoxyadenosine (R06895, EC 1.3.98.3). Catalysed by oxygen-independent coproporphyrinogen III oxidase: AV650_03215.
9. Protoporphyrinogen IX => Protoporphyrin. Protoporphyrinogen IX + 3 Quinone <=> Protoporphyrin + 3 Hydroquinone (R09489, EC 1.3.5.3). Catalysed by menaquinone-dependent protoporphyrinogen oxidase: AV650_01200.
10. Protoporphyrin => Heme. Protoporphyrin + Fe2+ <=> Heme + 2 H+ (R00310, EC 4.98.1.1). Catalysed by protoporphyrin/coproporphyrin ferrochelatase: AV650_10080.

Reaction sequence 2:
1. Cob(II)yrinate a,c diamide => Adenosyl cobyrinate a,c diamide. 2 ATP + 2 Cob(II)yrinate a,c diamide + [Reduced NADPH---hemoprotein reductase] <=> 2 Triphosphate + 2 Adenosyl cobyrinate a,c diamide + [Oxidized NADPH---hemoprotein reductase] (R12184, EC 2.5.1.17). Catalysed by cob(I)alamin adenosyltransferase: AV650_17860.
2. Adenosyl cobyrinate a,c diamide => Adenosyl cobyrinate hexaamide. Adenosyl cobyrinate a,c diamide + 4 L-Glutamine + 4 ATP + 4 H2O <=> Adenosyl cobyrinate hexaamide + 4 L-Glutamate + 4 Orthophosphate + 4 ADP (R05225, EC 6.3.5.10). Catalysed by adenosylcobyric acid synthase: AV650_14110.
3. Adenosyl cobyrinate hexaamide => Adenosyl cobinamide. ATP + Adenosyl cobyrinate hexaamide + (R)-1-Aminopropan-2-ol <=> ADP + Orthophosphate + Adenosyl cobinamide (R07302, EC 6.3.1.10). Catalysed by adenosylcobinamide-phosphate synthase: AV650_14105.
4. Adenosyl cobinamide => Adenosyl cobinamide phosphate. Adenosyl cobinamide + ATP <=> Adenosyl cobinamide phosphate + ADP (R05221, EC 2.7.1.156). Catalysed by adenosylcobinamide kinase / adenosylcobinamide-phosphate guanylyltransferase: cobU (AV650_14115). Alternatively: Adenosyl cobinamide + GTP <=> Adenosyl cobinamide phosphate + GDP (R06558, EC 2.7.1.156). Catalysed by adenosylcobinamide kinase / adenosylcobinamide-phosphate guanylyltransferase: cobU.
  Alternative to steps 3-4: Adenosyl cobyrinate hexaamide => Adenosyl cobinamide phosphate. Adenosyl cobyrinate hexaamide + D-1-Aminopropan-2-ol O-phosphate + ATP <=> Adenosyl cobinamide phosphate + ADP + Orthophosphate (R06529, EC 6.3.1.10). Catalysed by adenosylcobinamide-phosphate synthase: AV650_14105.
5. Adenosyl cobinamide phosphate => Adenosine-GDP-cobinamide. Adenosyl cobinamide phosphate + GTP <=> Adenosine-GDP-cobinamide + Diphosphate (R05222, EC 2.7.7.62). Catalysed by adenosylcobinamide kinase / adenosylcobinamide-phosphate guanylyltransferase: cobU.
6. New starting compound: Dimethylbenzimidazole => N1-(5-Phospho-alpha-D-ribosyl)-5,6-dimethylbenzimidazole. Nicotinate D-ribonucleotide + Dimethylbenzimidazole <=> Nicotinate + N1-(5-Phospho-alpha-D-ribosyl)-5,6-dimethylbenzimidazole + H+ (R04148, EC 2.4.2.21). Catalysed by nicotinate-nucleotide--dimethylbenzimidazole phosphoribosyltransferase: cobT (AV650_14130).
7. N1-(5-Phospho-alpha-D-ribosyl)-5,6-dimethylbenzimidazole => alpha-Ribazole. N1-(5-Phospho-alpha-D-ribosyl)-5,6-dimethylbenzimidazole + H2O <=> alpha-Ribazole + Orthophosphate (R04594, EC 3.1.3.73). Catalysed by alpha-ribazole phosphatase: AV650_14125.
8. Adenosine-GDP-cobinamide + alpha-Ribazole => Cobamide coenzyme. Cobamide coenzyme + GMP <=> Adenosine-GDP-cobinamide + alpha-Ribazole (R05223, EC 2.7.8.26). Catalysed by adenosylcobinamide-GDP ribazoletransferase: cobS (AV650_14120).

Reaction sequence 3:
1. GTP => 2,5-Diamino-6-(5-phospho-D-ribosylamino)pyrimidin-4(3H)-one. GTP + 4 H2O <=> Formate + 2,5-Diamino-6-(5-phospho-D-ribosylamino)pyrimidin-4(3H)-one + 2 Orthophosphate (R00425, EC 3.5.4.25). Catalysed by GTP cyclohydrolase II: ribA (AV650_17825).
2. 2,5-Diamino-6-(5-phospho-D-ribosylamino)pyrimidin-4(3H)-one => 5-Amino-6-(5'-phosphoribosylamino)uracil. 2,5-Diamino-6-(5-phospho-D-ribosylamino)pyrimidin-4(3H)-one + H2O <=> 5-Amino-6-(5'-phosphoribosylamino)uracil + Ammonia (R03459, EC 3.5.4.26). Catalysed by diaminohydroxyphosphoribosylaminopyrimidine deaminase / 5-amino-6-(5-phosphoribosylamino)uracil reductase: ribD (AV650_09730).
3. 5-Amino-6-(5'-phosphoribosylamino)uracil => 5-Amino-6-(5'-phospho-D-ribitylamino)uracil. 5-Amino-6-(5'-phospho-D-ribitylamino)uracil + NADP+ <=> 5-Amino-6-(5'-phosphoribosylamino)uracil + NADPH + H+ (R03458, EC 1.1.1.193). Catalysed by diaminohydroxyphosphoribosylaminopyrimidine deaminase / 5-amino-6-(5-phosphoribosylamino)uracil reductase: ribD.
4. 5-Amino-6-(5'-phospho-D-ribitylamino)uracil => 5-Amino-6-(1-D-ribitylamino)uracil. 5-Amino-6-(5'-phospho-D-ribitylamino)uracil + H2O <=> 5-Amino-6-(1-D-ribitylamino)uracil + Orthophosphate (R07280, EC 3.1.3.104). Catalysed by FMN hydrolase / 5-amino-6-(5-phospho-D-ribitylamino)uracil phosphatase: AV650_01640.
5. New starting compound: D-Ribulose 5-phosphate => L-3,4-Dihydroxybutan-2-one 4-phosphate. D-Ribulose 5-phosphate <=> L-3,4-Dihydroxybutan-2-one 4-phosphate + Formate (R07281, EC 4.1.99.12). Catalysed by 3,4-dihydroxy 2-butanone 4-phosphate synthase: ribB (AV650_26440).
6. 5-Amino-6-(1-D-ribitylamino)uracil + L-3,4-Dihydroxybutan-2-one 4-phosphate => 6,7-Dimethyl-8-(D-ribityl)lumazine. 5-Amino-6-(1-D-ribitylamino)uracil + L-3,4-Dihydroxybutan-2-one 4-phosphate <=> 6,7-Dimethyl-8-(D-ribityl)lumazine + 2 H2O + Orthophosphate (R04457, EC 2.5.1.78). Catalysed by 6,7-dimethyl-8-ribityllumazine synthase: ribH (AV650_09735).
7. 6,7-Dimethyl-8-(D-ribityl)lumazine => Riboflavin. 2 6,7-Dimethyl-8-(D-ribityl)lumazine <=> Riboflavin + 5-Amino-6-(1-D-ribitylamino)uracil (R00066, EC 2.5.1.9). Catalysed by riboflavin synthase: AV650_15965.
8. Riboflavin => FMN. ATP + Riboflavin <=> ADP + FMN (R00549, EC 2.7.1.26). Catalysed by riboflavin kinase / FMN adenylyltransferase: AV650_07340.
9. FMN => FAD. ATP + FMN <=> Diphosphate + FAD (R00161, EC 2.7.7.2). Catalysed by riboflavin kinase / FMN adenylyltransferase: AV650_07340.

Reaction sequence 4:
1. Chorismate <=> Isochorismate (R01717, EC 5.4.4.2). Catalysed by menaquinone-specific isochorismate synthase: AV650_21215.
2. Isochorismate => 2-Succinyl-5-enolpyruvyl-6-hydroxy-3-cyclohexene-1-carboxylate. Isochorismate + 2-Oxoglutarate <=> 2-Succinyl-5-enolpyruvyl-6-hydroxy-3-cyclohexene-1-carboxylate + CO2 (R08165, EC 2.2.1.9). Catalysed by 2-succinyl-5-enolpyruvyl-6-hydroxy-3-cyclohexene-1-carboxylate synthase: AV650_21210.
3. 2-Succinyl-5-enolpyruvyl-6-hydroxy-3-cyclohexene-1-carboxylate => (1R,6R)-6-Hydroxy-2-succinylcyclohexa-2,4-diene-1-carboxylate. 2-Succinyl-5-enolpyruvyl-6-hydroxy-3-cyclohexene-1-carboxylate <=> (1R,6R)-6-Hydroxy-2-succinylcyclohexa-2,4-diene-1-carboxylate + Pyruvate (R08166, EC 4.2.99.20). Catalysed by 2-succinyl-6-hydroxy-2,4-cyclohexadiene-1-carboxylate synthase: AV650_21205.
4. (1R,6R)-6-Hydroxy-2-succinylcyclohexa-2,4-diene-1-carboxylate => 2-Succinylbenzoate. 2-Succinylbenzoate + H2O <=> (1R,6R)-6-Hydroxy-2-succinylcyclohexa-2,4-diene-1-carboxylate (R04031, EC 4.2.1.113). Catalysed by o-succinylbenzoate synthase: AV650_21195.
5. 2-Succinylbenzoate => 2-Succinylbenzoyl-CoA. ATP + 2-Succinylbenzoate + CoA <=> AMP + Diphosphate + 2-Succinylbenzoyl-CoA (R04030, EC 6.2.1.26). Catalysed by o-succinylbenzoate---CoA ligase: AV650_21190.
6. 2-Succinylbenzoyl-CoA => 1,4-Dihydroxy-2-naphthoyl-CoA. 2-Succinylbenzoyl-CoA <=> 1,4-Dihydroxy-2-naphthoyl-CoA + H2O (R07263, EC 4.1.3.36). Catalysed by naphthoate synthase: AV650_21200.
7. 1,4-Dihydroxy-2-naphthoyl-CoA => 1,4-Dihydroxy-2-naphthoate. 1,4-Dihydroxy-2-naphthoyl-CoA + H2O <=> 1,4-Dihydroxy-2-naphthoate + CoA (R07262, EC 3.1.2.28). Catalysed by 1,4-dihydroxy-2-naphthoyl-CoA hydrolase: AV650_15890.
8. 1,4-Dihydroxy-2-naphthoate + all-trans-Polyprenyl diphosphate => Demethylmenaquinol. all-trans-Polyprenyl diphosphate + 1,4-Dihydroxy-2-naphthoate <=> Demethylmenaquinol + Diphosphate + CO2 (R10757, EC 2.5.1.74). Catalysed by 1,4-dihydroxy-2-naphthoate polyprenyltransferase: AV650_03930.
9. Demethylmenaquinol => Menaquinol. Demethylmenaquinol + S-Adenosyl-L-methionine <=> Menaquinol + S-Adenosyl-L-homocysteine (R09736, EC 2.1.1.163). Catalysed by demethylmenaquinone methyltransferase / 2-methoxy-6-polyprenyl-1,4-benzoquinol methylase: ubiE (AV650_01285).

Reaction sequence 5 (genes listed for only part of it):
1. GTP => Formamidopyrimidine nucleoside triphosphate. GTP + H2O <=> Formamidopyrimidine nucleoside triphosphate (R00428, EC 3.5.4.16). Catalysed by GTP cyclohydrolase IA: folE (AV650_12490).
2. Formamidopyrimidine nucleoside triphosphate => 2,5-Diaminopyrimidine nucleoside triphosphate. Formamidopyrimidine nucleoside triphosphate + H2O <=> 2,5-Diaminopyrimidine nucleoside triphosphate + Formate (R05046, EC 3.5.4.16). Catalysed by GTP cyclohydrolase IA: folE.
3. 2,5-Diaminopyrimidine nucleoside triphosphate <=> 2,5-Diamino-6-(5'-triphosphoryl-3',4'-trihydroxy-2'-oxopentyl)-amino-4-oxopyrimidine (R05048, EC 3.5.4.16). Catalysed by GTP cyclohydrolase IA: folE.
4. 2,5-Diamino-6-(5'-triphosphoryl-3',4'-trihydroxy-2'-oxopentyl)-amino-4-oxopyrimidine => 7,8-Dihydroneopterin 3'-triphosphate. 7,8-Dihydroneopterin 3'-triphosphate + H2O <=> 2,5-Diamino-6-(5'-triphosphoryl-3',4'-trihydroxy-2'-oxopentyl)-amino-4-oxopyrimidine (R04639, EC 3.5.4.16). Catalysed by GTP cyclohydrolase IA: folE.
5. 7,8-Dihydroneopterin 3'-triphosphate => Dihydroneopterin phosphate. 7,8-Dihydroneopterin 3'-triphosphate + H2O <=> Dihydroneopterin phosphate + Diphosphate (R04638, EC 3.6.1.67). Catalysed by dihydroneopterin triphosphate diphosphatase: nudB (AV650_18510).
6. Dihydroneopterin phosphate => 7,8-Dihydroneopterin. Reaction R04621. No gene is listed for this step.
  Alternative to steps 5-6: 7,8-Dihydroneopterin 3'-triphosphate => 7,8-Dihydroneopterin. 7,8-Dihydroneopterin 3'-triphosphate + 3 H2O <=> 7,8-Dihydroneopterin + 3 Orthophosphate (R04620, EC 3.1.3.1). Catalysed by alkaline phosphatase: AV650_12380.
7. 7,8-Dihydroneopterin => 6-(Hydroxymethyl)-7,8-dihydropterin. 7,8-Dihydroneopterin <=> Glycolaldehyde + 6-(Hydroxymethyl)-7,8-dihydropterin (R03504, EC 4.1.2.25). Catalysed by 7,8-dihydroneopterin aldolase/epimerase/oxygenase: folB (AV650_26510).
8. 6-(Hydroxymethyl)-7,8-dihydropterin => 6-Hydroxymethyl-7,8-dihydropterin diphosphate. ATP + 6-(Hydroxymethyl)-7,8-dihydropterin <=> AMP + 6-Hydroxymethyl-7,8-dihydropterin diphosphate (R03503, EC 2.7.6.3). Catalysed by 2-amino-4-hydroxy-6-hydroxymethyldihydropteridine diphosphokinase: AV650_25460.
9. From the product of step 7: 6-(Hydroxymethyl)-7,8-dihydropterin => Dihydropteroate. 6-(Hydroxymethyl)-7,8-dihydropterin + 4-Aminobenzoate <=> Dihydropteroate + H2O (R03066, EC 2.5.1.15). Catalysed by dihydropteroate synthase: folP (AV650_05930).
10. From the product of step 8: 6-Hydroxymethyl-7,8-dihydropterin diphosphate => Dihydropteroate. 6-Hydroxymethyl-7,8-dihydropterin diphosphate + 4-Aminobenzoate <=> Diphosphate + Dihydropteroate (R03067, EC 2.5.1.15). Catalysed by dihydropteroate synthase: folP.
11. Dihydropteroate => Dihydrofolate. ATP + Dihydropteroate + L-Glutamate <=> ADP + Orthophosphate + Dihydrofolate (R02237, EC 6.3.2.12, 6.3.2.17). Catalysed by dihydrofolate synthase / folylpolyglutamate synthase: AV650_21700.
12. Dihydrofolate <=> Tetrahydrofolate. Tetrahydrofolate + NAD+ <=> Dihydrofolate + NADH + H+ (R00936, EC 1.5.1.3). Catalysed by dihydrofolate reductase: folA (AV650_07415). Alternatively: Tetrahydrofolate + NADP+ <=> Dihydrofolate + NADPH + H+ (R00939, EC 1.5.1.3). Catalysed by dihydrofolate reductase: folA.

Reaction sequence 6 (genes listed for only part of it):
1. Sulfur-carrier protein => Adenylyl-[sulfur-carrier protein]. Sulfur-carrier protein + ATP <=> Adenylyl-[sulfur-carrier protein] + Diphosphate (R07459, EC 2.7.7.73). Catalysed by sulfur carrier protein ThiS adenylyltransferase: AV650_01055.
2. Adenylyl-[sulfur-carrier protein] => Thiocarboxy-[sulfur-carrier protein]. [Enzyme]-S-sulfanylcysteine + Adenylyl-[sulfur-carrier protein] + Reduced acceptor <=> AMP + Thiocarboxy-[sulfur-carrier protein] + [Enzyme]-cysteine + Acceptor (R07461, EC 2.8.1.4). Catalysed by tRNA uracil 4-sulfurtransferase: AV650_09770.
3. New starting compound: L-Tyrosine => Iminoglycine. L-Tyrosine + S-Adenosyl-L-methionine + Reduced acceptor <=> Iminoglycine + 4-Cresol + 5'-Deoxyadenosine + L-Methionine + Acceptor (R10246, EC 4.1.99.19). Catalysed by 2-iminoacetate synthase: thiH (AV650_01070).
4. 1-Deoxy-D-xylulose 5-phosphate + Iminoglycine + Thiocarboxy-[sulfur-carrier protein] => 2-[(2R,5Z)-2-Carboxy-4-methylthiazol-5(2H)-ylidene]ethyl phosphate. 1-Deoxy-D-xylulose 5-phosphate + Iminoglycine + Thiocarboxy-[sulfur-carrier protein] <=> 2-[(2R,5Z)-2-Carboxy-4-methylthiazol-5(2H)-ylidene]ethyl phosphate + Sulfur-carrier protein + 2 H2O (R10247, EC 2.8.1.10). Catalysed by thiazole synthase: AV650_01065.
5. 2-[(2R,5Z)-2-Carboxy-4-methylthiazol-5(2H)-ylidene]ethyl phosphate => 2-(2-Carboxy-4-methylthiazol-5-yl)ethyl phosphate. Reaction R09977. No gene is listed for this step.
6. New starting compound: Aminoimidazole ribotide => 4-Amino-2-methyl-5-(phosphooxymethyl)pyrimidine. Aminoimidazole ribotide + S-Adenosyl-L-methionine <=> 4-Amino-2-methyl-5-(phosphooxymethyl)pyrimidine + 5'-Deoxyadenosine + L-Methionine + Formate + CO (R03472, EC 4.1.99.17). Catalysed by phosphomethylpyrimidine synthase: AV650_01045.
7. 4-Amino-2-methyl-5-(phosphooxymethyl)pyrimidine => 4-Amino-5-hydroxymethyl-2-methylpyrimidine diphosphate. ATP + 4-Amino-2-methyl-5-(phosphooxymethyl)pyrimidine <=> ADP + 4-Amino-5-hydroxymethyl-2-methylpyrimidine diphosphate (R04509, EC 2.7.4.7). Catalysed by hydroxymethylpyrimidine/phosphomethylpyrimidine kinase: AV650_23280.
8. 4-Amino-5-hydroxymethyl-2-methylpyrimidine diphosphate + 2-(2-Carboxy-4-methylthiazol-5-yl)ethyl phosphate => Thiamin monophosphate. 4-Amino-5-hydroxymethyl-2-methylpyrimidine diphosphate + 2-(2-Carboxy-4-methylthiazol-5-yl)ethyl phosphate <=> Thiamin monophosphate + Diphosphate + CO2 (R10712, EC 2.5.1.3). Catalysed by thiamine-phosphate pyrophosphorylase: AV650_01050.
9. Thiamin monophosphate => Thiamin diphosphate. ATP + Thiamin monophosphate <=> ADP + Thiamin diphosphate (R00617, EC 2.7.4.16). Catalysed by thiamine-monophosphate kinase: AV650_09745.

Reaction sequence 7:
1. L-Glutamyl-tRNA(Glu) => (S)-4-Amino-5-oxopentanoate. Reaction R04109 (hemA), as in step 2 of reaction sequence 1.
2. (S)-4-Amino-5-oxopentanoate => 5-Aminolevulinate. Reaction R02272 (AV650_07830), as in step 3 of reaction sequence 1.
3. 5-Aminolevulinate => Porphobilinogen. Reaction R00036 (AV650_01250), as in step 4 of reaction sequence 1.
4. Porphobilinogen => Hydroxymethylbilane. Reaction R00084 (hemC), as in step 5 of reaction sequence 1.
5. Hydroxymethylbilane => Uroporphyrinogen III. Reaction R03165 (hemD), as in step 6 of reaction sequence 1.
6. Uroporphyrinogen III => Precorrin 2. 2 S-Adenosyl-L-methionine + Uroporphyrinogen III <=> 2 S-Adenosyl-L-homocysteine + Precorrin 2 (R03194, EC 2.1.1.107). Catalysed by uroporphyrin-III C-methyltransferase / precorrin-2 dehydrogenase / sirohydrochlorin ferrochelatase: cysG (AV650_04785), AV650_08040; uroporphyrin-III C-methyltransferase: AV650_01685.
7. Precorrin 2 => Sirohydrochlorin. Precorrin 2 + NAD+ <=> Sirohydrochlorin + NADH + H+ (R03947, EC 1.3.1.76). Catalysed by uroporphyrin-III C-methyltransferase / precorrin-2 dehydrogenase / sirohydrochlorin ferrochelatase: cysG, AV650_08040.
8. Sirohydrochlorin => Siroheme. Siroheme + 2 H+ <=> Fe2+ + Sirohydrochlorin (R02864, EC 4.99.1.4). Catalysed by uroporphyrin-III C-methyltransferase / precorrin-2 dehydrogenase / sirohydrochlorin ferrochelatase: cysG, AV650_08040.

Reaction sequence 8:
1. L-Aspartate => Iminoaspartate. L-Aspartate + Oxygen <=> Iminoaspartate + Hydrogen peroxide (R00481, EC 1.4.3.16). Catalysed by L-aspartate oxidase: AV650_23795. Alternatively: L-Aspartate + NAD+ <=> Iminoaspartate + NADH + H+ (R07410, EC 1.4.1.21). Catalysed by aspartate dehydrogenase: AV650_25295. Alternatively: L-Aspartate + NADP+ <=> Iminoaspartate + NADPH + H+ (R07407, EC 1.4.1.21). Catalysed by aspartate dehydrogenase: AV650_25295.
2. Iminoaspartate => Quinolinate. Quinolinate + 2 H2O + Orthophosphate <=> Iminoaspartate + Glycerone phosphate (R04292, EC 2.5.1.72). Catalysed by quinolinate synthase: AV650_11355.
3. Quinolinate => Nicotinate D-ribonucleotide. Nicotinate D-ribonucleotide + Diphosphate + CO2 <=> Quinolinate + 5-Phospho-alpha-D-ribose 1-diphosphate (R03348, EC 2.4.2.19). Catalysed by nicotinate-nucleotide pyrophosphorylase (carboxylating): AV650_07815.
4. Nicotinate D-ribonucleotide => Deamino-NAD+. ATP + Nicotinate D-ribonucleotide <=> Diphosphate + Deamino-NAD+ (R03005, EC 2.7.7.18). Catalysed by nicotinate-nucleotide adenylyltransferase: AV650_10860.
5. Deamino-NAD+ => NAD+. ATP + Deamino-NAD+ + L-Glutamine + H2O <=> AMP + Diphosphate + NAD+ + L-Glutamate (R00257, EC 6.3.5.1). Catalysed by NAD+ synthase (glutamine-hydrolysing): AV650_23675.

Reaction sequence 9:
1. D-Erythrose 4-phosphate <=> 4-Phospho-D-erythronate. D-Erythrose 4-phosphate + NAD+ + H2O <=> 4-Phospho-D-erythronate + NADH + H+ (R01825, EC 1.2.1.72). Catalysed by D-erythrose 4-phosphate dehydrogenase: gapA (AV650_25180).
2. 4-Phospho-D-erythronate <=> 2-Oxo-3-hydroxy-4-phosphobutanoate. 4-Phospho-D-erythronate + NAD+ <=> 2-Oxo-3-hydroxy-4-phosphobutanoate + NADH + H+ (R04210, EC 1.1.1.290). Catalysed by erythronate-4-phosphate dehydrogenase: AV650_21725.
3. 2-Oxo-3-hydroxy-4-phosphobutanoate <=> O-Phospho-4-hydroxy-L-threonine. O-Phospho-4-hydroxy-L-threonine + 2-Oxoglutarate <=> 2-Oxo-3-hydroxy-4-phosphobutanoate + L-Glutamate (R05085, EC 2.6.1.52). Catalysed by phosphoserine aminotransferase: AV650_13265.
4. O-Phospho-4-hydroxy-L-threonine => 2-Amino-3-oxo-4-phosphonooxybutyrate. O-Phospho-4-hydroxy-L-threonine + NAD+ <=> 2-Amino-3-oxo-4-phosphonooxybutyrate + NADH + H+ (R05681, EC 1.1.1.262). Catalysed by 4-hydroxythreonine-4-phosphate dehydrogenase: pdxA (AV650_07435).
5. 2-Amino-3-oxo-4-phosphonooxybutyrate => 3-Amino-2-oxopropyl phosphate. 2-Amino-3-oxo-4-phosphonooxybutyrate <=> 3-Amino-2-oxopropyl phosphate + CO2 (R07406, EC 1.1.1.262). Catalysed by 4-hydroxythreonine-4-phosphate dehydrogenase: pdxA.
6. 3-Amino-2-oxopropyl phosphate => Pyridoxine phosphate. 3-Amino-2-oxopropyl phosphate + 1-Deoxy-D-xylulose 5-phosphate <=> Pyridoxine phosphate + Orthophosphate + 2 H2O (R05838, EC 2.6.99.2). Catalysed by pyridoxine 5-phosphate synthase: AV650_23740.
7. Pyridoxine phosphate => Pyridoxal phosphate. Pyridoxine phosphate + Oxygen <=> Hydrogen peroxide + Pyridoxal phosphate (R00278, EC 1.4.3.5). Catalysed by pyridoxamine 5'-phosphate oxidase: AV650_16100.

Reaction sequence 10:
1. L-Glutamine => Carbamoyl phosphate. 2 ATP + L-Glutamine + HCO3- + H2O <=> 2 ADP + Orthophosphate + L-Glutamate + Carbamoyl phosphate (R00575, EC 6.3.5.5). Catalysed by carbamoyl-phosphate synthase large subunit: carB (AV650_07375); carbamoyl-phosphate synthase small subunit: AV650_07370.
2. Carbamoyl phosphate => N-Carbamoyl-L-aspartate. Carbamoyl phosphate + L-Aspartate <=> Orthophosphate + N-Carbamoyl-L-aspartate (R01397, EC 2.1.3.2). Catalysed by aspartate carbamoyltransferase catalytic subunit: AV650_06225; aspartate carbamoyltransferase regulatory subunit: AV650_06220.
3. N-Carbamoyl-L-aspartate => (S)-Dihydroorotate. (S)-Dihydroorotate + H2O <=> N-Carbamoyl-L-aspartate (R01993, EC 3.5.2.3). Catalysed by dihydroorotase: AV650_00325, AV650_14600, AV650_27165.
4. (S)-Dihydroorotate => Orotate. (S)-Dihydroorotate + Quinone <=> Orotate + Hydroquinone (R01868, EC 1.3.5.2). Catalysed by dihydroorotate dehydrogenase: AV650_13435.
5. Orotate + 5-Phospho-alpha-D-ribose 1-diphosphate => Orotidine 5'-phosphate. Orotidine 5'-phosphate + Diphosphate <=> Orotate + 5-Phospho-alpha-D-ribose 1-diphosphate (R01870, EC 2.4.2.10). Catalysed by orotate phosphoribosyltransferase: pyrE (AV650_03465).
6. Orotidine 5'-phosphate => UMP. Orotidine 5'-phosphate <=> UMP + CO2 (R00965, EC 4.1.1.23). Catalysed by orotidine-5'-phosphate decarboxylase: AV650_17740.

Reaction sequence 11:
1. UMP <=> UDP. ATP + UMP <=> ADP + UDP (R00158, EC 2.7.4.22). Catalysed by uridylate kinase: AV650_24495.
2. UDP <=> UTP. ATP + UDP <=> ADP + UTP (R00156, EC 2.7.4.6). Catalysed by nucleoside-diphosphate kinase: AV650_23465.
3. UTP => CTP. ATP + UTP + Ammonia <=> ADP + Orthophosphate + CTP (R00571, EC 6.3.4.2). Catalysed by CTP synthase: pyrG (AV650_07925). Alternatively: ATP + UTP + L-Glutamine + H2O <=> ADP + Orthophosphate + CTP + L-Glutamate (R00573, EC 6.3.4.2). Catalysed by CTP synthase: pyrG.
4. CTP <=> CDP. ATP + CDP <=> ADP + CTP (R00570, EC 2.7.4.6). Catalysed by nucleoside-diphosphate kinase: AV650_23465.

Reaction sequence 12:
1. L-Valine <=> 3-Methyl-2-oxobutanoic acid. L-Valine + 2-Oxoglutarate <=> 3-Methyl-2-oxobutanoic acid + L-Glutamate (R01214, EC 2.6.1.42). Catalysed by branched-chain amino acid aminotransferase: AV650_04165.
2. 3-Methyl-2-oxobutanoic acid => 2-Dehydropantoate. 5,10-Methylenetetrahydrofolate + 3-Methyl-2-oxobutanoic acid + H2O <=> Tetrahydrofolate + 2-Dehydropantoate (R01226, EC 2.1.2.11). Catalysed by 3-methyl-2-oxobutanoate hydroxymethyltransferase: panB (AV650_25475).
3. 2-Dehydropantoate => (R)-Pantoate. (R)-Pantoate + NADP+ <=> 2-Dehydropantoate + NADPH + H+ (R02472, EC 1.1.1.169). Catalysed by 2-dehydropantoate 2-reductase: AV650_09785.
4. New starting compound: L-Aspartate => beta-Alanine. L-Aspartate <=> beta-Alanine + CO2 (R00489, EC 4.1.1.11). Catalysed by aspartate 1-decarboxylase: AV650_25485.
5. (R)-Pantoate + beta-Alanine => Pantothenate. ATP + (R)-Pantoate + beta-Alanine <=> AMP + Diphosphate + Pantothenate (R02473, EC 6.3.2.1). Catalysed by pantoate--beta-alanine ligase: panC (AV650_25480).

Reaction sequence 13:
1. Pantothenate => D-4'-Phosphopantothenate. ATP + Pantothenate <=> ADP + D-4'-Phosphopantothenate (R03018, EC 2.7.1.33). Catalysed by type I pantothenate kinase: AV650_01165.
2. D-4'-Phosphopantothenate => (R)-4'-Phosphopantothenoyl-L-cysteine. CTP + D-4'-Phosphopantothenate + L-Cysteine <=> CMP + Diphosphate + (R)-4'-Phosphopantothenoyl-L-cysteine (R04231, EC 6.3.2.5). Catalysed by phosphopantothenoylcysteine decarboxylase / phosphopantothenate---cysteine ligase: AV650_03480.

Name of this pathway: Biosynthesis of cofactors - Serratia fonticola GS2
KEGG pathway sfg01240
Class: Pathway map
